Purine catabolism in an organism or community that the file does not name
Subsystem of 0349f526-7816-4a7d-9967-1f75dd9ff00a (blhansen/GEM_method_review), a genome-scale metabolic model of an organism or community that the file does not name. It holds 4 reactions and 5 genes.
The model file names no subsystems; reactions are grouped by the subsystem or pathway that their identifiers have in BiGG, VMH, KEGG or MetaCyc, so a group may be only a fragment of its pathway.

1. Pyrophosphate phosphohydrolase EC:3.6.1.1 (r0009)
   H2O + diphosphate(3-) => H+ + 2 phosphate  (peroxisome)
   Genes: HGNC:28883 or HGNC:30042 or HGNC:9226

2. AMP:pyrophosphate phosphoribosyltransferase Purine metabolism EC:2.4.2.7 (r0051), EC 2.4.2.8
   AMP(2-) + diphosphate(3-) <=> adenine + 5-O-phosphonato-alpha-D-ribofuranosyl diphosphate(5-)  (extracellular space)
   Genes: HGNC:626

3. Guanosine 5-triphosphate pyrophosphohydrolase Purine metabolism EC:3.6.1.19 (r0119)
   GTP(4-) + H2O => GMP(2-) + H+ + diphosphate(3-)  (cytoplasm)
   Genes: HGNC:6176

4. Utilized transport (r0860), EC 2.7.4.6
   ADP(3-) [cytoplasm] + ATP(4-) [peroxisome] <=> ADP(3-) [peroxisome] + ATP(4-) [cytoplasm]

Genes: HGNC:28883, HGNC:30042, HGNC:9226, HGNC:626, HGNC:6176